A KEGG organism pathway
Organism: Pseudomonas aeruginosa YL84 (Prokaryotes > Bacteria > other Gammaproteobacteria > Pseudomonas)
Derived from the reference map by orthology, which does not show that the pathway is active here.

## Reactions
- L-Tyrosine => L-Tyrosyl-tRNA(Tyr). ATP + L-Tyrosine + tRNA(Tyr) <=> AMP + Diphosphate + L-Tyrosyl-tRNA(Tyr) (R02918, EC 6.1.1.1). Catalysed by tyrosyl-tRNA synthetase: AI22_29485, AI22_00540.
- L-Alanine => L-Alanyl-tRNA. ATP + L-Alanine + tRNA(Ala) <=> AMP + Diphosphate + L-Alanyl-tRNA (R03038, EC 6.1.1.7). Catalysed by alanyl-tRNA synthetase: AI22_12015.
- L-Arginine => L-Arginyl-tRNA(Arg). ATP + L-Arginine + tRNA(Arg) <=> AMP + Diphosphate + L-Arginyl-tRNA(Arg) (R03646, EC 6.1.1.19). Catalysed by arginyl-tRNA synthetase: AI22_06620.
- L-Asparaginyl-tRNA(Asn) => L-Aspartyl-tRNA(Asn). L-Asparaginyl-tRNA(Asn) + L-Glutamate + Orthophosphate + ADP <=> L-Aspartyl-tRNA(Asn) + L-Glutamine + ATP + H2O (R04212, EC 6.3.5.6). Catalysed by aspartyl-tRNA(Asn)/glutamyl-tRNA(Gln) amidotransferase subunit A: AI22_09735; aspartyl-tRNA(Asn)/glutamyl-tRNA(Gln) amidotransferase subunit B: gatB (AI22_09730); aspartyl-tRNA(Asn)/glutamyl-tRNA(Gln) amidotransferase subunit C: AI22_09740.
- L-Cysteine => L-Cysteinyl-tRNA(Cys). ATP + L-Cysteine + tRNA(Cys) <=> AMP + Diphosphate + L-Cysteinyl-tRNA(Cys) (R03650, EC 6.1.1.16). Catalysed by cysteinyl-tRNA synthetase: AI22_16970.
- L-Glutamine => Glutaminyl-tRNA. ATP + L-Glutamine + tRNA(Gln) <=> AMP + Diphosphate + Glutaminyl-tRNA (R03652, EC 6.1.1.18). Catalysed by glutaminyl-tRNA synthetase: AI22_16965.
- Glutaminyl-tRNA => L-Glutamyl-tRNA(Gln). Glutaminyl-tRNA + L-Glutamate + Orthophosphate + ADP <=> L-Glutamyl-tRNA(Gln) + L-Glutamine + ATP + H2O (R03905, EC 6.3.5.7). Catalysed by aspartyl-tRNA(Asn)/glutamyl-tRNA(Gln) amidotransferase subunit A: AI22_09735; aspartyl-tRNA(Asn)/glutamyl-tRNA(Gln) amidotransferase subunit B: gatB; aspartyl-tRNA(Asn)/glutamyl-tRNA(Gln) amidotransferase subunit C: AI22_09740.
- Glycine => Glycyl-tRNA(Gly). ATP + Glycine + tRNA(Gly) <=> AMP + Diphosphate + Glycyl-tRNA(Gly) (R03654, EC 6.1.1.14). Catalysed by glycyl-tRNA synthetase alpha chain: AI22_03865; glycyl-tRNA synthetase beta chain: glyS (AI22_03870).
- L-Histidine => L-Histidyl-tRNA(His). ATP + L-Histidine + tRNA(His) <=> AMP + Diphosphate + L-Histidyl-tRNA(His) (R03655, EC 6.1.1.21). Catalysed by histidyl-tRNA synthetase: hisS (AI22_27550).
- L-Isoleucine => L-Isoleucyl-tRNA(Ile). ATP + L-Isoleucine + tRNA(Ile) <=> AMP + Diphosphate + L-Isoleucyl-tRNA(Ile) (R03656, EC 6.1.1.5). Catalysed by isoleucyl-tRNA synthetase: ileS (AI22_09320).
- L-Leucine => L-Leucyl-tRNA. ATP + L-Leucine + tRNA(Leu) <=> AMP + Diphosphate + L-Leucyl-tRNA (R03657, EC 6.1.1.4). Catalysed by leucyl-tRNA synthetase: leuS (AI22_28725).
- L-Lysine => L-Lysyl-tRNA. ATP + L-Lysine + tRNA(Lys) <=> AMP + Diphosphate + L-Lysyl-tRNA (R03658, EC 6.1.1.6). Catalysed by lysyl-tRNA synthetase, class II: AI22_26995.
- L-Methionine => L-Methionyl-tRNA. ATP + L-Methionine + tRNA(Met) <=> AMP + Diphosphate + L-Methionyl-tRNA (R03659, EC 6.1.1.10). Catalysed by methionyl-tRNA synthetase: metG (AI22_25995).
- L-Methionyl-tRNA + 10-Formyltetrahydrofolate <=> Tetrahydrofolate + N-Formylmethionyl-tRNA (R03940, EC 2.1.2.9). Catalysed by methionyl-tRNA formyltransferase: AI22_03820.
- L-Phenylalanine => L-Phenylalanyl-tRNA(Phe). ATP + L-Phenylalanine + tRNA(Phe) <=> AMP + Diphosphate + L-Phenylalanyl-tRNA(Phe) (R03660, EC 6.1.1.20). Catalysed by phenylalanyl-tRNA synthetase alpha chain: AI22_21995; phenylalanyl-tRNA synthetase beta chain: AI22_21990.
- L-Proline => L-Prolyl-tRNA(Pro). ATP + L-Proline + tRNA(Pro) <=> AMP + Diphosphate + L-Prolyl-tRNA(Pro) (R03661, EC 6.1.1.15). Catalysed by prolyl-tRNA synthetase: AI22_12310.
- L-Serine => L-Seryl-tRNA(Ser). ATP + L-Serine + tRNA(Ser) <=> AMP + Diphosphate + L-Seryl-tRNA(Ser) (R03662, EC 6.1.1.11). Catalysed by seryl-tRNA synthetase: AI22_21365.
- L-Threonine => L-Threonyl-tRNA(Thr). ATP + L-Threonine + tRNA(Thr) <=> AMP + Diphosphate + L-Threonyl-tRNA(Thr) (R03663, EC 6.1.1.3). Catalysed by threonyl-tRNA synthetase: thrS (AI22_22015).
- L-Tryptophan => L-Tryptophanyl-tRNA(Trp). ATP + L-Tryptophan + tRNA(Trp) <=> AMP + Diphosphate + L-Tryptophanyl-tRNA(Trp) (R03664, EC 6.1.1.2). Catalysed by tryptophanyl-tRNA synthetase: AI22_09955.
- L-Valine => L-Valyl-tRNA(Val). ATP + L-Valine + tRNA(Val) <=> AMP + Diphosphate + L-Valyl-tRNA(Val) (R03665, EC 6.1.1.9). Catalysed by valyl-tRNA synthetase: AI22_27965.
- L-Aspartate => L-Aspartyl-tRNA(Asp). tRNA(Asp) + L-Aspartate + ATP <=> L-Aspartyl-tRNA(Asp) + Diphosphate + AMP (R05577, EC 6.1.1.12). Catalysed by aspartyl-tRNA synthetase: AI22_12345.
- L-Glutamate => L-Glutamyl-tRNA(Glu). tRNA(Glu) + L-Glutamate + ATP <=> L-Glutamyl-tRNA(Glu) + Diphosphate + AMP (R05578, EC 6.1.1.17). Catalysed by glutamyl-tRNA synthetase: AI22_24190.
- L-Serine => L-Seryl-tRNA(Sec). ATP + L-Serine + tRNA(Sec) <=> AMP + Diphosphate + L-Seryl-tRNA(Sec) (R08218, EC 6.1.1.11). Catalysed by seryl-tRNA synthetase: AI22_21365.
- L-Seryl-tRNA(Sec) => L-Selenocysteinyl-tRNA(Sec). L-Seryl-tRNA(Sec) + Selenophosphoric acid <=> L-Selenocysteinyl-tRNA(Sec) + Orthophosphate (R08219, EC 2.9.1.1). Catalysed by L-seryl-tRNA(Ser) seleniumtransferase: AI22_07870.

## Other genes on the map
- AI22_24175: tRNA-Ala [K14218]
- AI22_24185: tRNA-Ala [K14218]
- AI22_00525: tRNA-Ala [K14218]
- AI22_10780: tRNA-Ala [K14218]
- AI22_04975: tRNA-Ala [K14218]
- AI22_08495: tRNA-Ala [K14218]
- AI22_12035: tRNA-Arg [K14219]
- AI22_12040: tRNA-Arg [K14219]
- AI22_25385: tRNA-Arg [K14219]
- AI22_25405: tRNA-Arg [K14219]
- AI22_09210: tRNA-Arg [K14219]
- AI22_02585: tRNA-Arg [K14219]
- AI22_16980: tRNA-Arg [K14219]
- AI22_09420: tRNA-Asn [K14220]
- AI22_24220: tRNA-Asn [K14220]
- AI22_23960: tRNA-Asp [K14221]
- AI22_24830: tRNA-Asp [K14221]
- AI22_23965: tRNA-Asp [K14221]
- AI22_17050: tRNA-Asp [K14221]
- AI22_21200: tRNA-Cys [K14222]
- AI22_08740: tRNA-Gln [K14223]
- AI22_22550: tRNA-Glu [K14224]
- AI22_24170: tRNA-Glu [K14224]
- AI22_24180: tRNA-Glu [K14224]
- AI22_21215: tRNA-Gly [K14225]
- AI22_22545: tRNA-Gly [K14225]
- AI22_22540: tRNA-Gly [K14225]
- AI22_00490: tRNA-Gly [K14225]
- AI22_11130: tRNA-Gly [K14225]
- AI22_16985: tRNA-His [K14226]
- AI22_16995: tRNA-His [K14226]
- AI22_00530: tRNA-Ile [K14227]
- AI22_08490: tRNA-Ile [K14227]
- AI22_10775: tRNA-Ile [K14227]
- AI22_04970: tRNA-Ile [K14227]
- AI22_08190: tRNA-Leu [K14228]
- AI22_21140: tRNA-Leu [K14228]
- AI22_27665: tRNA-Leu [K14228]
- AI22_07200: tRNA-Leu [K14228]
- AI22_07205: tRNA-Leu [K14228]
- AI22_16990: tRNA-Leu [K14228]
- AI22_09430: tRNA-Lys [K14229]
- AI22_12415: tRNA-Lys [K14229]
- AI22_08665: tRNA-Met [K14230]
- AI22_08195: tRNA-Met [K14230]
- AI22_12130: tRNA-Met [K14230]
- AI22_00995: tRNA-Met [K14230]
- AI22_06120: tRNA-Phe [K14231]
- AI22_09425: tRNA-Pro [K14232]
- AI22_21975: tRNA-Pro [K14232]
- AI22_23640: tRNA-Pro [K14232]
- AI22_21320: tRNA-Ser [K14233]
- AI22_22720: tRNA-Ser [K14233]
- AI22_12030: tRNA-Ser [K14233]
- AI22_13040: tRNA-Ser [K14233]
- AI22_00485: tRNA-Thr [K14234]
- AI22_09525: tRNA-Thr [K14234]
- AI22_06060: tRNA-Thr [K14234]
- AI22_00475: tRNA-Trp [K14235]
- AI22_00495: tRNA-Tyr [K14236]
- AI22_22245: tRNA-Val [K14237]
- AI22_23970: tRNA-Val [K14237]
- AI22_24835: tRNA-Val [K14237]
- AI22_07900: tRNA-Sec [K14238]

The pathway described above: Aminoacyl-tRNA biosynthesis - Pseudomonas aeruginosa YL84
KEGG pathway paeg00970
Class: Genetic Information Processing > Translation
